A KEGG organism pathway
Organism: Salmonella enterica subsp. enterica serovar Thompson (Prokaryotes > Bacteria > Enterobacteria > Salmonella)
Derived from the reference map by orthology, which does not show that the pathway is active here.

Reactions
- Daidzin => Daidzein. Daidzin + H2O <=> Daidzein + beta-D-Glucose (R13051, EC 3.2.1.21). Catalysed by beta-glucosidase: IA1_10835.
- Genistin => Genistein. Genistin + H2O <=> Genistein + beta-D-Glucose (R13052, EC 3.2.1.21). Catalysed by beta-glucosidase: IA1_10835.
- Isoquercitrin => Quercetin. Isoquercitrin + H2O <=> Quercetin + beta-D-Glucose (R13065, EC 3.2.1.21). Catalysed by beta-glucosidase: IA1_10835.
- Naringenin 7-O-beta-D-glucoside => Naringenin. Naringenin 7-O-beta-D-glucoside + H2O <=> Naringenin + beta-D-Glucose (R13081, EC 3.2.1.21). Catalysed by beta-glucosidase: IA1_10835.

This pathway is Degradation of flavonoids - Salmonella enterica subsp. enterica serovar Thompson.
KEGG pathway sene00946
Class: Metabolism > Biosynthesis of other secondary metabolites

Flavonoids are polyphenolic compounds with the C6-C3-C6 skeleton structure. Natural flavonoids, including their O-glycoside and C-glycoside forms, are synthesized as plant secondary metabolites and thus ubiquitously found in foods of plant origin. Because of the potential health benefits of dietary flavonoids, there has been much interest in characterizing the involvement of gut microbiome and identifying key metabolites and their interactions. For example, equol metabolized from soy products is known to have estrogenic activity.
